A KEGG organism pathway
Organism: Porphyromonas gingivalis ATCC 33277 (Prokaryotes > Bacteria > Bacteroidota > Porphyromonas)
The steps and any description are KEGG's general ones. This genome's genes are matched to them by orthology.

[Reaction sequence 1]
Step 1: 3-Phospho-D-glycerate <=> 3-Phosphonooxypyruvate. 3-Phospho-D-glycerate + NAD+ <=> 3-Phosphonooxypyruvate + NADH + H+ (R01513, EC 1.1.1.95). Catalysed by D-3-phosphoglycerate dehydrogenase / 2-oxoglutarate reductase: PGN_0611.
Step 2: 3-Phosphonooxypyruvate <=> O-Phospho-L-serine. O-Phospho-L-serine + 2-Oxoglutarate <=> 3-Phosphonooxypyruvate + L-Glutamate (R04173, EC 2.6.1.52). Catalysed by phosphoserine aminotransferase: PGN_0612.
Step 3: O-Phospho-L-serine => L-Serine. O-Phospho-L-serine + H2O <=> L-Serine + Orthophosphate (R00582, EC 3.1.3.3). Catalysed by phosphoserine phosphatase: PGN_0692, PGN_1267.

[Reaction sequence 2]
Step 1: Glycine + Lipoylprotein <=> [Protein]-S8-aminomethyldihydrolipoyllysine + CO2 (R03425, EC 1.4.4.2). Catalysed by glycine cleavage system P protein (glycine dehydrogenase): PGN_1094.
Step 2: [Protein]-S8-aminomethyldihydrolipoyllysine + Tetrahydrofolate <=> Dihydrolipoylprotein + 5,10-Methylenetetrahydrofolate + Ammonia (R04125, EC 2.1.2.10). Catalysed by glycine cleavage system T protein (aminomethyltransferase): PGN_0550.
Step 3: Dihydrolipoylprotein => Lipoylprotein. Dihydrolipoylprotein + NAD+ <=> Lipoylprotein + NADH + H+ (R03815, EC 1.8.1.4). Catalysed by dihydrolipoyl dehydrogenase: PGN_0826.
Step 4: From the substrate of step 2: Glycine + Tetrahydrofolate => Ammonia + 5,10-Methylenetetrahydrofolate. Glycine + Tetrahydrofolate + NAD+ <=> 5,10-Methylenetetrahydrofolate + Ammonia + CO2 + NADH + H+ (R01221, EC 1.4.1.27). Catalysed by glycine cleavage system P protein (glycine dehydrogenase): PGN_1094; dihydrolipoyl dehydrogenase: PGN_0826; glycine cleavage system T protein (aminomethyltransferase): PGN_0550; glycine cleavage system H protein: PGN_1000.

[Further reactions]
L-Aspartate => 4-Phospho-L-aspartate. ATP + L-Aspartate <=> ADP + 4-Phospho-L-aspartate (R00480, EC 2.7.2.4). Catalysed by aspartate kinase: PGN_0096.
4-Phospho-L-aspartate => L-Aspartate 4-semialdehyde. L-Aspartate 4-semialdehyde + Orthophosphate + NADP+ <=> 4-Phospho-L-aspartate + NADPH + H+ (R02291, EC 1.2.1.11). Catalysed by aspartate-semialdehyde dehydrogenase: PGN_0618.
Glycine <=> L-Serine. 5,10-Methylenetetrahydrofolate + Glycine + H2O <=> Tetrahydrofolate + L-Serine (R00945, EC 2.1.2.1). Catalysed by glycine hydroxymethyltransferase: PGN_0038.
L-Serine => Pyruvate. L-Serine <=> Pyruvate + Ammonia (R00220, EC 4.3.1.17). Catalysed by L-serine dehydratase: PGN_2031.
L-Threonine <=> Glycine. L-Threonine <=> Glycine + Acetaldehyde (R00751, EC 4.1.2.48). Catalysed by threonine aldolase: PGN_1495.
Glycine <=> L-2-Amino-3-oxobutanoic acid. Acetyl-CoA + Glycine <=> CoA + L-2-Amino-3-oxobutanoic acid (R00371, EC 2.3.1.29). Catalysed by glycine C-acetyltransferase: PGN_1489.
Glycine <=> L-Allothreonine. L-Allothreonine <=> Glycine + Acetaldehyde (R06171, EC 4.1.2.48). Catalysed by threonine aldolase: PGN_1495.
L-Serine => Phosphatidylserine. CDP-diacylglycerol + L-Serine <=> CMP + Phosphatidylserine (R01800, EC 2.7.8.8). Catalysed by CDP-diacylglycerol---serine O-phosphatidyltransferase: PGN_0985.
D-Glycerate <=> Hydroxypyruvate. D-Glycerate + NAD+ <=> Hydroxypyruvate + NADH + H+ (R01388, EC 1.1.1.29). Catalysed by glycerate dehydrogenase: PGN_0936.
D-Glycerate => 2-Phospho-D-glycerate. D-Glycerate + ATP <=> 2-Phospho-D-glycerate + ADP (R08572, EC 2.7.1.165). Catalysed by glycerate 2-kinase: PGN_1792.
2-Phospho-D-glycerate <=> 3-Phospho-D-glycerate (R01518, EC 5.4.2.11). Catalysed by 2,3-bisphosphoglycerate-dependent phosphoglycerate mutase: PGN_0243.

This pathway is Glycine, serine and threonine metabolism - Porphyromonas gingivalis ATCC 33277.
KEGG pathway pgn00260
Class: Metabolism > Amino acid metabolism

[Modules complete in this genome]
Serine biosynthesis, glycerate-3P => serine (M00020)
Glycine cleavage system (M00621)
